Cardiolipin Biosynthesis CL(18:1(9Z)/18:1(9Z)/18:2(9Z,12Z)/20:4(8Z,11Z,14Z,17Z)) (SMP0084773, PW085791)

Organism: Caenorhabditis elegans
Category: Metabolic

Description
Cardiolipin (CL) is an important component of the inner mitochondrial membrane where it constitutes about 20% of the total lipid composition. It is essential for the optimal function of numerous enzymes that are involved in mitochondrial energy metabolism (Wikipedia). Cardiolipin biosynthesis occurs mainly in the mitochondria, but there also exists an alternative synthesis route for CDP-diacylglycerol that takes place in the endoplasmic reticulum. This second route may supplement this pathway. All membrane-localized enzymes are coloured dark green in the image. First, dihydroxyacetone phosphate (or glycerone phosphate) from glycolysis is used by the cytosolic enzyme glycerol-3-phosphate dehydrogenase [NAD(+)] to synthesize sn-glycerol 3-phosphate. Second, the mitochondrial outer membrane enzyme glycerol-3-phosphate acyltransferase esterifies an acyl-group to the sn-1 position of sn-glycerol 3-phosphate to form 1-acyl-sn-glycerol 3-phosphate (lysophosphatidic acid or LPA). Third, the enzyme 1-acyl-sn-glycerol-3-phosphate acyltransferase converts LPA into phosphatidic acid (PA or 1,2-diacyl-sn-glycerol 3-phosphate) by esterifying an acyl-group to the sn-2 position of the glycerol backbone. PA is then transferred to the inner mitochondrial membrane to continue cardiolipin synthesis. Fourth, magnesium-dependent phosphatidate cytidylyltransferase catalyzes the conversion of PA into CDP-diacylglycerol. Fifth, CDP-diacylglycerol--glycerol-3-phosphate 3-phosphatidyltransferase synthesizes phosphatidylglycerophosphate (PGP). Sixth, phosphatidylglycerophosphatase and protein-tyrosine phosphatase dephosphorylates PGP to form phosphatidylglycerol (PG). Last, cardiolipin synthase catalyzes the synthesis of cardiolipin by transferring a phosphatidyl group from a second CDP-diacylglycerol to PG.

Steps
1. NADH + Dihydroxyacetone phosphate + Hydrogen Ion => NAD + Glycerol 3-phosphate; catalyst: Glycerol-3-phosphate dehydrogenase [NAD(+)], cytoplasmic (gpdh-2)
2. Oleoyl-CoA + Glycerol 3-phosphate => Coenzyme A + LPA(18:1(9Z)/0:0); catalyst: Probable glycerol-3-phosphate acyltransferase, mitochondrial (acl-6)
3. LPA(18:1(9Z)/0:0) + Oleoyl-CoA => Coenzyme A + PA(18:1(9Z)/18:1(9Z)); catalyst: Putative 1-acyl-sn-glycerol-3-phosphate acyltransferase acl-1 (acl-1)
4. Transport: PA(18:1(9Z)/18:1(9Z)) [Mitochondrial Outer Membrane] => PA(18:1(9Z)/18:1(9Z)) [Mitochondrial Inner Membrane]
5. Cytidine triphosphate + PA(18:1(9Z)/18:1(9Z)) => CDP-DG(18:1(9Z)/18:1(9Z)) + Pyrophosphate; catalyst: Phosphatidate cytidylyltransferase (cdgs-1); EC 2.7.7.41
6. CDP-DG(18:1(9Z)/18:1(9Z)) + Glycerol 3-phosphate => Cytidine monophosphate + PGP(18:1(9Z)/18:1(9Z)); catalyst: CDP-diacylglycerol--glycerol-3-phosphate 3-phosphatidyltransferase (pgs-1); EC 2.7.8.5
7. Water + PGP(18:1(9Z)/18:1(9Z)) => PG(18:1(9Z)/18:1(9Z)) + Phosphate; catalyst: Uncharacterized protein (F13D11.3)
8. PG(18:1(9Z)/18:1(9Z)) + CDP-DG(18:2(9Z,12Z)/20:4(8Z,11Z,14Z,17Z)) => Cytidine monophosphate + CL(18:1(9Z)/18:1(9Z)/18:2(9Z,12Z)/20:4(8Z,11Z,14Z,17Z)); catalyst: Probable cardiolipin synthase (CMP-forming) (crls-1)

Linked pathways
Glycolysis via Dihydroxyacetone phosphate

Proteins
Probable glycerol-3-phosphate dehydrogenase 2 (gpdh-2, P34517); Probable cardiolipin synthase (CMP-forming) (crls-1, O01916); Uncharacterized protein (F13D11.3, Q19388); CDP-diacylglycerol--glycerol-3-phosphate 3-phosphatidyltransferase (pgs-1, Q9BL79); Phosphatidate cytidylyltransferase (cdgs-1, P53439); Putative 1-acyl-sn-glycerol-3-phosphate acyltransferase acl-1 (acl-1, Q93841); Probable glycerol-3-phosphate acyltransferase, mitochondrial (acl-6, Q22949)

Metabolites
CDP-DG(18:1(9Z)/18:1(9Z)); CDP-DG(18:2(9Z,12Z)/20:4(8Z,11Z,14Z,17Z)); CL(18:1(9Z)/18:1(9Z)/18:2(9Z,12Z)/20:4(8Z,11Z,14Z,17Z)); Coenzyme A; Cytidine monophosphate; Cytidine triphosphate; Dihydroxyacetone phosphate; Glycerol 3-phosphate; Hydrogen Ion; LPA(18:1(9Z)/0:0); NAD; NADH; Oleoyl-CoA; PA(18:1(9Z)/18:1(9Z)); PG(18:1(9Z)/18:1(9Z)); PGP(18:1(9Z)/18:1(9Z)); Phosphate; Pyrophosphate; Water